R_gnavus (behzadk/ParaGEM): Xylan Metabolism
Organism: an organism or community that the file does not name
4 reactions and 1 gene.
The model file names no subsystems; reactions are grouped by the subsystem or pathway that their identifiers have in BiGG, VMH, KEGG or MetaCyc, so a group may be only a fragment of its pathway.

1. Alpha-glucuronidase, de-branching xylan (GLCURS1)
   H2O + Xylan (4 backbone units, 1 glcur side chain) <-> D-Glucuronate + Xylotetraose  (cytosol)

2. Exo-xylosidase (XYLOS1)
   3 H2O + Xylotetraose <-> 4 D-Xylose  (cytosol)
   Genes: EDN76021_1

3. Exo-xylosidase (XYLOS2)
   2 H2O + Xylotriose <-> 3 D-Xylose  (cytosol)
   Genes: EDN76021_1

4. Exo-xylosidase (XYLOS3)
   H2O + Xylobiose <-> 2 D-Xylose  (cytosol)
   Genes: EDN76021_1